One subsystem of Path2Models BMID000000141872, a genome-scale metabolic model of Burkholderia sp. YI23: 19 reactions and 36 genes.
The model assigns no subsystems; reactions are grouped by the KEGG pathway of their KEGG reaction, so a group may be only a fragment of its pathway. Arrows are two-way because the pipeline did not curate directions.

1. 4-carboxymethylenebut-2-en-4-olide lactonohydrolase, EC 3.1.1.45
   H2O + trans-dienelactone <=> H(+) + maleylacetate  (intracellular)
   Genes: BYI23_A020410 or BYI23_A027440 or BYI23_B011200 or BYI23_D011270 or BYI23_E002430

2. 4-Carboxymethylenebut-2-en-4-olide lactonohydrolase, EC 3.1.1.45
   H2O + 4-carboxylatomethylenebut-2-en-4-olide <=> H(+) + maleylacetate  (intracellular)
   Genes: BYI23_A020410 or BYI23_A027440 or BYI23_B011200 or BYI23_D011270 or BYI23_E002430

3. catechol:oxygen 1,2-oxidoreductase, EC 1.13.11.1
   2 H(+) + 2-chloro-cis,cis-muconate(2-) <=> 3-chlorocatechol + dioxygen  (intracellular)
   Genes: BYI23_A013710 or BYI23_C000510 or BYI23_C010690 or BYI23_D002140 or BYI23_E003790

4. catechol:oxygen 1,2-oxidoreductase, EC 1.13.11.1
   H(+) + 2,3,5-trichloro-cis,cis-muconate(2-) <=> dioxygen + 3,4,6-trichlorocatechol  (intracellular)
   Genes: BYI23_A013710 or BYI23_C000510 or BYI23_C010690 or BYI23_D002140 or BYI23_E003790

5. benzene,NADH:oxygene 1,2-oxidoreductase, EC 1.14.12.3
   H(+) + NADH(2-) + benzene + dioxygen <=> cis-1,2-dihydrobenzene-1,2-diol + NAD(+)  (intracellular)
   Genes: BYI23_B001560 or BYI23_C011400 or BYI23_C013140 or BYI23_D003200 or BYI23_D006370 or BYI23_D006380 or BYI23_D006900 or BYI23_D008290

6. phenol hydroxylase, EC 1.14.13.-
   H2O + phenol + NAD(+) <=> H(+) + NADH(2-) + benzene + dioxygen  (intracellular)
   Genes: BYI23_C000520 or BYI23_C000530 or BYI23_C000540 or BYI23_C000550 or BYI23_C000560 or BYI23_C000570

7. phenol hydroxylase, EC 1.14.13.-, 1.14.13.29, 1.14.13.7
   H(+) + NADH(2-) + phenol + dioxygen <=> catechol + H2O + NAD(+)  (intracellular)
   Genes: BYI23_C000520 or BYI23_C000530 or BYI23_C000540 or BYI23_C000550 or BYI23_C000560 or BYI23_C000570

8. R05446, EC 1.14.13.-
   H2O + Cl(-) + 5-chlorohydroxyquinol + 2 NAD(+) <=> H(+) + 2 NADH(2-) + 2,5-dichloro-p-quinol + dioxygen  (intracellular)
   Genes: BYI23_D003200 or BYI23_D006370

9. 2,4-dichlorophenol,NADPH:oxygen oxidoreductase(6-hydroxylating), EC 1.14.13.20
   H2O + 3,5-dichlorocatechol + NADP(+) <=> H(+) + 2,4-dichlorophenol + dioxygen + NADPH  (intracellular)
   Genes: BYI23_F000530 or BYI23_F000610

10. 4-chlorophenol,NADPH:oxygen oxidoreductase (6-hydroxylating), EC 1.14.13.-, 1.14.13.20
   H2O + 4-chlorocatechol + NADP(+) <=> H(+) + dioxygen + 4-chlorophenol + NADPH  (intracellular)
   Genes: BYI23_F000530 or BYI23_F000610

11. R04258, EC 1.13.11.1
   2 H(+) + 3-chloro-cis,cis-muconate(2-) <=> 4-chlorocatechol + dioxygen  (intracellular)
   Genes: BYI23_A013710 or BYI23_C000510 or BYI23_C010690 or BYI23_D002140 or BYI23_E003790

12. tetrachlorocatechol:oxygen 1,2-oxidoreductase, EC 1.13.11.1
   H(+) + tetrachloro-cis,cis-muconate(2-) <=> dioxygen + tetrachlorocatechol  (intracellular)
   Genes: BYI23_A013710 or BYI23_C000510 or BYI23_C010690 or BYI23_D002140 or BYI23_E003790

13. Resorcinol,NADPH:oxogen oxidoreductase (2-hydroxylating), EC 1.14.13.7
   H2O + NADP(+) + benzene-1,2,4-triol <=> H(+) + dioxygen + resorcinol + NADPH  (intracellular)
   Genes: BYI23_B006180

14. 4-carboxymethylenebut-2-en-4-olide lactonohydrolase, EC 3.1.1.45
   H2O + 2,5-dichloro-trans-dienelactone <=> H(+) + 2,5-dichloro-4-oxohex-2-enedioate(2-)  (intracellular)
   Genes: BYI23_A020410 or BYI23_A027440 or BYI23_B011200 or BYI23_D011270 or BYI23_E002430

15. R05511, EC 3.1.1.45
   H2O + cis-2-chloro-4-carboxylatomethylenebut-2-en-1,4-olide <=> H(+) + 2-chloromaleylacetate  (intracellular)
   Genes: BYI23_A020410 or BYI23_A027440 or BYI23_B011200 or BYI23_D011270 or BYI23_E002430

16. R05390, EC 5.5.1.1
   H(+) + 3-chloro-cis,cis-muconate(2-) <=> CO(2) + Cl(-) + protoanemonin  (intracellular)
   Genes: BYI23_A013730 or BYI23_D002120

17. Protoanemonin lactonohydrolase, EC 3.1.1.45
   H2O + protoanemonin <=> H(+) + cis-Acetylacrylate  (intracellular)
   Genes: BYI23_A020410 or BYI23_A027440 or BYI23_B011200 or BYI23_D011270 or BYI23_E002430

18. Chloroacetic acid halidohydrolase, EC 3.8.1.10, 3.8.1.2, 3.8.1.3, 3.8.1.9
   H(+) + glycolate + Cl(-) <=> chloroacetate + H2O  (intracellular)
   Genes: BYI23_A000720 or BYI23_C005070 or BYI23_A010250 or BYI23_A023270 or BYI23_C009250 or BYI23_C013070 or BYI23_D007210

19. 2,3,5-trichlorodienelactone lactonohydrolase, EC 3.1.1.45
   H2O + 2,3,5-Trichlorodienelactone <=> H(+) + 2,3,5-trichloromaleylacetic acid  (intracellular)
   Genes: BYI23_A020410 or BYI23_A027440 or BYI23_B011200 or BYI23_D011270 or BYI23_E002430

Genes: BYI23_A020410, BYI23_A027440, BYI23_B011200, BYI23_D011270, BYI23_E002430, BYI23_A013710, BYI23_C000510, BYI23_C010690, BYI23_D002140, BYI23_E003790, BYI23_A000720, BYI23_C005070, BYI23_A010250, BYI23_A023270, BYI23_C009250, BYI23_C013070, BYI23_D007210, BYI23_B001560, BYI23_C011400, BYI23_C013140, BYI23_D003200, BYI23_D006370, BYI23_D006380, BYI23_D006900, BYI23_D008290, BYI23_F000530, BYI23_F000610, BYI23_A013730, BYI23_D002120, BYI23_B006180, BYI23_C000520, BYI23_C000530, BYI23_C000540, BYI23_C000550, BYI23_C000560, BYI23_C000570

Subsystem: Chlorocyclohexane and chlorobenzene degradation